Peptide metabolism in Enterococcus faecalis TX0855
Subsystem of AGORA2 Enterococcus faecalis TX0855, a genome-scale metabolic model of Enterococcus faecalis TX0855, version 2.01. It holds 18 reactions and 2 genes.

- L-alanyl-L-aspartate + H2O <=> L-alanine + L-aspartate in the cytosol. Hydrolysis of L-alanyl-L-aspartate (EC 3.4.11.23), encoded by HMPREF9514_RS09095 or HMPREF9514_RS07165. MetaNetX MNXR63966.
- L-alanyl-L-glutamine + H2O <=> L-alanine + L-glutamine in the cytosol. Hydrolysis of L-alanyl-L-glutamine (EC 3.4.11.23), encoded by HMPREF9514_RS09095 or HMPREF9514_RS07165. MetaNetX MNXR63967.
- L-alanyl-L-glutamate + H2O <=> L-alanine + L-glutamate in the cytosol. Hydrolysis of L-alanyl-L-glutamate (EC 3.4.11.23), encoded by HMPREF9514_RS09095 or HMPREF9514_RS07165. MetaNetX MNXR46338.
- L-alanylglycine + H2O <=> L-alanine + Glycine in the cytosol. Hydrolysis of L-alanylglycine (EC 3.4.11.23), encoded by HMPREF9514_RS09095 or HMPREF9514_RS07165. MetaNetX MNXR63968.
- L-alanyl-L-histidine + H2O <=> L-alanine + L-histidine in the cytosol. Hydrolysis of L-alanyl-L-histidine (EC 3.4.11.23), encoded by HMPREF9514_RS09095 or HMPREF9514_RS07165. MetaNetX MNXR63969.
- L-alanyl-L-leucine + H2O <=> L-alanine + L-leucine in the cytosol. Hydrolysis of L-alanyl-L-leucine (EC 3.4.11.23), encoded by HMPREF9514_RS09095 or HMPREF9514_RS07165. MetaNetX MNXR14387.
- L-alanyl-L-threonine + H2O <=> L-alanine + L-threonine in the cytosol. Hydrolysis of L-alanyl-L-threonine (EC 3.4.11.23), encoded by HMPREF9514_RS09095 or HMPREF9514_RS07165. MetaNetX MNXR80879.
- H2O + L-methionyl-L-alanine <=> L-alanine + L-methionine in the cytosol. Hydrolysis of L-methionyl-L-alanine (EC 3.4.11.23), encoded by HMPREF9514_RS09095 or HMPREF9514_RS07165. MetaNetX MNXR80876.
- Glycyl-L-methionine + H2O <=> Glycine + L-methionine in the cytosol. Hydrolysis of Glycyl-L-methionine (EC 3.4.11.23), encoded by HMPREF9514_RS09095 or HMPREF9514_RS07165. MetaNetX MNXR63965.
- Glycyl-L-asparagine + H2O <=> L-asparagine + Glycine in the cytosol. Hydrolysis of Glycyl-L-asparagine (EC 3.4.11.23), encoded by HMPREF9514_RS09095 or HMPREF9514_RS07165. MetaNetX MNXR63971.
- Glycyl-L-aspartate + H2O <=> L-aspartate + Glycine in the cytosol. Hydrolysis of Glycyl-L-aspartate (EC 3.4.11.23), encoded by HMPREF9514_RS09095 or HMPREF9514_RS07165. MetaNetX MNXR63975.
- Glycyl-L-glutamine + H2O <=> L-glutamine + Glycine in the cytosol. Hydrolysis of Glycyl-L-glutamine (EC 3.4.11.23), encoded by HMPREF9514_RS09095 or HMPREF9514_RS07165. MetaNetX MNXR63972.
- Glycyl-L-glutamate + H2O <=> L-glutamate + Glycine in the cytosol. Hydrolysis of Glycyl-L-glutamate (EC 3.4.11.23), encoded by HMPREF9514_RS09095 or HMPREF9514_RS07165. MetaNetX MNXR63973.
- Glycylleucine + H2O <=> Glycine + L-leucine in the cytosol. Hydrolysis of Glycylleucine (EC 3.4.11.2), encoded by HMPREF9514_RS09095 or HMPREF9514_RS07165. MetaNetX MNXR100349.
- Glycylphenylalanine + H2O <=> Glycine + L-phenylalanine in the cytosol. Hydrolysis of Glycylphenylalanine (EC 3.4.11.2), encoded by HMPREF9514_RS09095 or HMPREF9514_RS07165. MetaNetX MNXR100357.
- Glycylproline + H2O <=> Glycine + L-proline in the cytosol. Hydrolysis of Prolylglycine (EC 3.4.13.18), encoded by HMPREF9514_RS09095 or HMPREF9514_RS07165. MetaNetX MNXR100360.
- Glycyl-L-tyrosine + H2O <=> Glycine + L-tyrosine in the cytosol. Hydrolysis of Glycyl-L-tyrosine (EC 3.4.11.23), encoded by HMPREF9514_RS09095 or HMPREF9514_RS07165. MetaNetX MNXR29607.
- Gly-Cys + H2O => L-cysteine + Glycine in the cytosol. Gly-Cys aminopeptidase, encoded by HMPREF9514_RS09095 or HMPREF9514_RS07165. MetaNetX MNXR29604.